SRR9220190.asm1 (Gibbons-Lab/2021_microbiome_course_data): Selenoamino acid metabolism
Organism: an organism or community that the file does not name
4 reactions and 3 genes.
The model file names no subsystems; reactions are grouped by the subsystem or pathway that their identifiers have in BiGG, VMH, KEGG or MetaCyc, so a group may be only a fragment of its pathway.

reaction | equation | compartment | EC | gene rule | PMID
SELADT: Selenate adenylyltransferase | ATP + H+ + Selenate → Adenylylselenate + Diphosphate | cytosol | 2.7.7.4 | k141_183_35 | -
ADSELK: Adenylyl-selenate kinase | Adenylylselenate + ATP → 3'-Phosphoadenylylselenate + ADP + H+ | cytosol | 2.7.1.25 | k141_183_35 | -
ACSERL: O3-Acetyl-L-serine acetate-lyase (adding hydrogen sulfide), cytosol | O-Acetyl-L-serine + Selenide → Acetate + Selenocysteine | cytosol | 2.5.1.47 | k141_73_49 | -
SELCYSLY3: Selenocysteine lyase (nadph) | NADPH + Selenocysteine → L-Alanine + NADP+ + Selenide | cytosol | - | k141_852_78 | -